A KEGG organism pathway
Organism: Mycobacterium tuberculosis KZN 1435 (Prokaryotes > Bacteria > Actinomycetota > Mycobacterium)
Genes are placed on KEGG's reference pathway by orthology. The organism may not use every step.

## Reaction sequence 1
Step 1: Ammonia => L-Glutamine. ATP + L-Glutamate + Ammonia <=> ADP + Orthophosphate + L-Glutamine (R00253, EC 6.3.1.2). Catalysed by glutamine synthetase: TBMG_01110, TBMG_01758, TBMG_01760, TBMG_02116.
Step 2: L-Glutamine => Carbamoyl phosphate. 2 ATP + L-Glutamine + HCO3- + H2O <=> 2 ADP + Orthophosphate + L-Glutamate + Carbamoyl phosphate (R00575, EC 6.3.5.5). Catalysed by carbamoyl-phosphate synthase large subunit: TBMG_02596; carbamoyl-phosphate synthase small subunit: TBMG_02597.
Step 3: Carbamoyl phosphate => L-Citrulline. Carbamoyl phosphate + L-Ornithine <=> Orthophosphate + L-Citrulline (R01398, EC 2.1.3.3). Catalysed by ornithine carbamoyltransferase: TBMG_02337.
Step 4: L-Citrulline => N-(L-Arginino)succinate. ATP + L-Citrulline + L-Aspartate <=> AMP + Diphosphate + N-(L-Arginino)succinate (R01954, EC 6.3.4.5). Catalysed by argininosuccinate synthase: TBMG_02335.
Step 5: N-(L-Arginino)succinate => L-Arginine. N-(L-Arginino)succinate <=> Fumarate + L-Arginine (R01086, EC 4.3.2.1). Catalysed by argininosuccinate lyase: TBMG_02334.
Step 6: L-Arginine => CO2 + Ammonia. L-Arginine + 2 H2O <=> L-Ornithine + CO2 + 2 Ammonia (R13308, EC 3.5.3.27). Catalysed by arginine dihydrolase: TBMG_01656.

## Reaction sequence 2
Step 1: L-Glutamate => N-Acetyl-L-glutamate. Acetyl-CoA + L-Glutamate <=> CoA + N-Acetyl-L-glutamate (R00259, EC 2.3.1.1). Catalysed by amino-acid N-acetyltransferase: TBMG_01228; glutamate N-acetyltransferase / amino-acid N-acetyltransferase: TBMG_02340; N-acetylglutamate synthase: TBMG_00429.
Step 2: N-Acetyl-L-glutamate => N-Acetyl-L-glutamate 5-phosphate. ATP + N-Acetyl-L-glutamate <=> ADP + N-Acetyl-L-glutamate 5-phosphate (R02649, EC 2.7.2.8). Catalysed by acetylglutamate kinase: TBMG_02339.
Step 3: N-Acetyl-L-glutamate 5-phosphate => N-Acetyl-L-glutamate 5-semialdehyde. N-Acetyl-L-glutamate 5-semialdehyde + Orthophosphate + NADP+ <=> N-Acetyl-L-glutamate 5-phosphate + NADPH + H+ (R03443, EC 1.2.1.38). Catalysed by N-acetyl-gamma-glutamyl-phosphate reductase: TBMG_02341.
Step 4: N-Acetyl-L-glutamate 5-semialdehyde => N-Acetylornithine. N-Acetylornithine + 2-Oxoglutarate <=> N-Acetyl-L-glutamate 5-semialdehyde + L-Glutamate (R02283, EC 2.6.1.11). Catalysed by acetylornithine/N-succinyldiaminopimelate aminotransferase: TBMG_02338.
Step 5: N-Acetylornithine <=> L-Ornithine. N-Acetylornithine + L-Glutamate <=> L-Ornithine + N-Acetyl-L-glutamate (R02282, EC 2.3.1.35). Catalysed by glutamate N-acetyltransferase / amino-acid N-acetyltransferase: TBMG_02340.

## Further reactions
* L-Glutamate <=> Ammonia. L-Glutamate + NAD+ + H2O <=> 2-Oxoglutarate + Ammonia + NADH + H+ (R00243, EC 1.4.1.2). Catalysed by glutamate dehydrogenase: TBMG_01497.
* L-Arginine <=> L-Citrulline. L-Arginine + H2O <=> L-Citrulline + Ammonia (R00552, EC 3.5.3.6). Catalysed by arginine deiminase: TBMG_02986.
* L-Glutamine => Ammonia. L-Glutamine + H2O <=> L-Glutamate + Ammonia (R00256, EC 3.5.1.2, 6.3.5.5). Catalysed by carbamoyl-phosphate synthase large subunit: TBMG_02596; carbamoyl-phosphate synthase small subunit: TBMG_02597; phosphoribosylformylglycinamidine synthase subunit PurQ / glutaminase: TBMG_00804.
* Urea => Ammonia + HCO3-. Urea + 2 H2O <=> HCO3- + 2 Ammonia (R13420, EC 3.5.1.5). Catalysed by urease subunit alpha: TBMG_02144; urease subunit beta: TBMG_02145; urease subunit gamma: TBMG_02146.
* 2-Oxoglutarate => L-Glutamate. L-Alanine + 2-Oxoglutarate <=> Pyruvate + L-Glutamate (R00258, EC 2.6.1.2). Catalysed by alanine-synthesizing transaminase: TBMG_00341.

This pathway is Arginine biosynthesis - Mycobacterium tuberculosis KZN 1435.
KEGG pathway mtb00220
Class: Metabolism > Amino acid metabolism

## Modules complete in this genome
* Ornithine biosynthesis, glutamate => ornithine (M00028)
* Arginine biosynthesis, ornithine => arginine (M00844)
* Ornithine-ammonia cycle (M00978)
